One subsystem of EMBL GEMs Acinetobacter johnsonii XBB1, a genome-scale metabolic model of Acinetobacter johnsonii XBB1: 3 reactions and 2 genes.
The model file names no subsystems; reactions are grouped by the subsystem or pathway that their identifiers have in BiGG, VMH, KEGG or MetaCyc, so a group may be only a fragment of its pathway.

- Acetyl-CoA + H2O + 2,3,4,5-Tetrahydrodipicolinate -> CoA + N-Acetyl-L-2-amino-6-oxopimelate in the cytosol. L-2,3,4,5-tetrahydrodipicolinate N2-acetyltransferase (EC 2.3.1.89), encoded by WP_058952427.1.
- L-Glutamate + N-Acetyl-L-2-amino-6-oxopimelate <-> 2-Oxoglutarate + N6-Acetyl-LL-2,6-diaminoheptanedioate in the cytosol. E N-acetyl-L,L-diaminopimelate aminotransferase (EC 2.6.1.-), encoded by WP_058952071.1.
- H2O + N6-Acetyl-LL-2,6-diaminoheptanedioate <-> LL-2,6-Diaminoheptanedioate + Acetate in the cytosol. N-acetyl-L,L-diaminopimelate deacetylase (EC 3.5.1.47), no gene assigned.

Genes: WP_058952071.1, WP_058952427.1

Subsystem: Lysine biosynthesis